Transport in Saccharomyces cerevisiae S288C (part 15 of 40)
Subsystem of modelSCE_PHO (edkerk/pcSecYeastSpecies), a genome-scale metabolic model of Saccharomyces cerevisiae S288C. It holds 9745 reactions and 290 genes.
The model file names no subsystems; reactions are grouped by the subsystem or pathway that their identifiers have in BiGG, VMH, KEGG or MetaCyc, so a group may be only a fragment of its pathway.

3671. YBR235W mature CPYII Vps4p Vps27p Apl6p Aps3p Apm3p Apl5p Vam3p
   H2O [cytoplasm] + ATP [cytoplasm] + YBR235W_mature_CPY_G1 [vacuole] -> H+ [cytoplasm] + phosphate [cytoplasm] + ADP [cytoplasm] + YBR235W_folding [vacuole]

3672. r_4167_fwd_complex_formation
   YBR235W_folding [vacuole] -> r_4167_fwd_complex [cytoplasm]

3673. r_4167_rvs_complex_formation
   YBR235W_folding [vacuole] -> r_4167_rvs_complex [cytoplasm]

3674. YBR241C Signal peptidase
   H2O [cytoplasm] + YBR241C_translocate_3 [cytoplasm] -> YBR241C [endoplasmic reticulum] + YBR241C_sp [endoplasmic reticulum]

3675. YBR241C_export sp to cytosol
   YBR241C_sp [endoplasmic reticulum] -> YBR241C_sp [cytoplasm]

3676. YBR241C_M9_Survaliancecplx formation of misfoled protein_Yos9p_Hrd1p_Hrd3p
   8 Ubiquitin_for_Transfer [cytoplasm] + YBR241C_M9_misf_G5 [endoplasmic reticulum] -> 8 Ubiquitin [cytoplasm] + YBR241C_M9_misf_G6 [cytoplasm]

3677. YBR241C M9 ERAD sec Dsk2p Rad23p Png1p Uba1p complex
   YBR241C_M9_misf_G6 [cytoplasm] -> 2 N-acetyl-alpha-D-glucosamine 1-phosphate [cytoplasm] + 7 D-mannose [endoplasmic reticulum] + YBR241C_misfolding [cytoplasm]

3678. YBR241C_M8_COPII_common_ERGLA_Sec12p_Sar1p_Sec23p_Sec24p_Erv29p COPII formation
   YBR241C_M8_COP_coated [endoplasmic reticulum] -> YBR241C_M8_COP_coated [cytoplasm]

3679. YBR241C_M8_COPII_common_ERGLA_Ypt1p_Uso1p_bug1p_Bet3p_Bet5p_Trs20p_Trs23p_Trs31p_Trs33p COPII fusion
   H2O [cytoplasm] + GTP [cytoplasm] + YBR241C_M8_COP_coated [cytoplasm] -> H+ [cytoplasm] + phosphate [cytoplasm] + GDP [cytoplasm] + YBR241C_M8 [Golgi]

3680. YBR241C_M8_GNG_G4_mature_Direct vacuol transit pathway_Apl6p_Aps3p_Apm3p_Apl5p_Vam3p_Clc1p_Chc1p_Arf1p_Swa2p_Vps1p
   4 H2O [cytoplasm] + 4 GTP [cytoplasm] + YBR241C_M8_GNG_G4_mature [Golgi] -> 4 H+ [cytoplasm] + 4 phosphate [cytoplasm] + 4 GDP [cytoplasm] + YBR241C_folding [vacuolar membrane]

3681. r_1805_1_fwd_complex_formation
   YBR241C_folding [vacuolar membrane] -> r_1805_1_fwd_complex [cytoplasm]

3682. r_1805_1_rvs_complex_formation
   YBR241C_folding [vacuolar membrane] -> r_1805_1_rvs_complex [cytoplasm]

3683. r_4168_1_fwd_complex_formation
   YBR241C_folding [vacuolar membrane] -> r_4168_1_fwd_complex [cytoplasm]

3684. r_4168_1_rvs_complex_formation
   YBR241C_folding [vacuolar membrane] -> r_4168_1_rvs_complex [cytoplasm]

3685. r_4169_1_fwd_complex_formation
   YBR241C_folding [vacuolar membrane] -> r_4169_1_fwd_complex [cytoplasm]

3686. r_4169_1_rvs_complex_formation
   YBR241C_folding [vacuolar membrane] -> r_4169_1_rvs_complex [cytoplasm]

3687. YBR243C Signal peptidase
   H2O [cytoplasm] + YBR243C_translocate_3 [cytoplasm] -> YBR243C [endoplasmic reticulum] + YBR243C_sp [endoplasmic reticulum]

3688. YBR243C_export sp to cytosol
   YBR243C_sp [endoplasmic reticulum] -> YBR243C_sp [cytoplasm]

3689. YBR243C_ERADM_sec_Sbh1p_Sss1p_Ssh1p_Cdc48p_Ubx2p_Ufd1p_Npl4p_complex
   8 Ubiquitin_for_Transfer [cytoplasm] + YBR243C_misf_G5 [endoplasmic reticulum] -> 8 Ubiquitin [cytoplasm] + YBR243C_misf_G6 [cytoplasm]

3690. YBR243C_COPII_common_ERGLA_Sec12p_Sar1p_Sec23p_Sec24p_Erv29p COPII formation
   YBR243C_COP_coated [endoplasmic reticulum] -> YBR243C_COP_coated [cytoplasm]

3691. YBR243C_COPII_common_ERGLA_Ypt1p_Uso1p_bug1p_Bet3p_Bet5p_Trs20p_Trs23p_Trs31p_Trs33p COPII fusion
   H2O [cytoplasm] + GTP [cytoplasm] + YBR243C_COP_coated [cytoplasm] -> H+ [cytoplasm] + phosphate [cytoplasm] + GDP [cytoplasm] + YBR243C [Golgi]

3692. YBR243C mature GLER COPI formation Arf1p Gea1p Gea2p Rer1p Erd2p Cop1p Sec26p Sec27p Sec21p Ret2p Sec28p Ret3p
   2 H2O [cytoplasm] + 2 GTP [cytoplasm] + YBR243C_mature [Golgi] -> 2 H+ [cytoplasm] + 2 phosphate [cytoplasm] + 2 GDP [cytoplasm] + YBR243C_mature_COPI_G1 [cytoplasm]

3693. YBR243C mature GLER COPI uncoating and fission Rer1p Ret2p Cop1p Sec27p Sec21p Bet1p
   YBR243C_mature_COPI_G1 [cytoplasm] -> YBR243C_mature [endoplasmic reticulum]

3694. YBR243C_mature_GLER3_final demand
   YBR243C_mature [endoplasmic reticulum] -> YBR243C_folding [endoplasmic reticulum membrane]

3695. r_4170_fwd_complex_formation
   YBR243C_folding [endoplasmic reticulum membrane] -> r_4170_fwd_complex [cytoplasm]

3696. r_4170_rvs_complex_formation
   YBR243C_folding [endoplasmic reticulum membrane] -> r_4170_rvs_complex [cytoplasm]

3697. r_4673_complex_formation
   YBR243C_folding [endoplasmic reticulum membrane] -> r_4673_complex [cytoplasm]

3698. Importing YBR244W into n
   YBR244W_peptide [cytoplasm] -> YBR244W_peptide [nucleus]

3699. export YBR244W subunit from n
   YBR244W_subunit [nucleus] -> YBR244W_subunit [cytoplasm]

3700. Importing YBR249C into n
   YBR249C_peptide [cytoplasm] -> YBR249C_peptide [nucleus]

3701. export YBR249C subunit from n
   YBR249C_subunit [nucleus] -> YBR249C_subunit [cytoplasm]

3702. Importing YBR252W into n
   YBR252W_peptide [cytoplasm] -> YBR252W_peptide [nucleus]

3703. export YBR252W subunit from n
   YBR252W_subunit [nucleus] -> YBR252W_subunit [cytoplasm]

3704. Importing YBR263W into m
   YBR263W_peptide [cytoplasm] -> YBR263W_peptide [mitochondrion]

3705. export YBR263W subunit from m
   YBR263W_subunit [mitochondrion] -> YBR263W_subunit [cytoplasm]

3706. YBR265W_Post_translation_PSTA_sec_BIP_NEFS_complex
   8 H2O [cytoplasm] + 8 ATP [cytoplasm] + YBR265W_translocate_3 [cytoplasm] -> 8 H+ [cytoplasm] + 8 phosphate [cytoplasm] + 8 ADP [cytoplasm] + YBR265W [endoplasmic reticulum]

3707. YBR265W_ERADM_sec_Sbh1p_Sss1p_Ssh1p_Cdc48p_Ubx2p_Ufd1p_Npl4p_complex
   8 Ubiquitin_for_Transfer [cytoplasm] + YBR265W_misf_G5 [endoplasmic reticulum] -> 8 Ubiquitin [cytoplasm] + YBR265W_misf_G6 [cytoplasm]

3708. YBR265W_COPII_common_ERGLA_Sec12p_Sar1p_Sec23p_Sec24p_Erv29p COPII formation
   YBR265W_COP_coated [endoplasmic reticulum] -> YBR265W_COP_coated [cytoplasm]

3709. YBR265W_COPII_common_ERGLA_Ypt1p_Uso1p_bug1p_Bet3p_Bet5p_Trs20p_Trs23p_Trs31p_Trs33p COPII fusion
   H2O [cytoplasm] + GTP [cytoplasm] + YBR265W_COP_coated [cytoplasm] -> H+ [cytoplasm] + phosphate [cytoplasm] + GDP [cytoplasm] + YBR265W [Golgi]

3710. YBR265W mature GLER COPI formation Arf1p Gea1p Gea2p Rer1p Erd2p Cop1p Sec26p Sec27p Sec21p Ret2p Sec28p Ret3p
   2 H2O [cytoplasm] + 2 GTP [cytoplasm] + YBR265W_mature [Golgi] -> 2 H+ [cytoplasm] + 2 phosphate [cytoplasm] + 2 GDP [cytoplasm] + YBR265W_mature_COPI_G1 [cytoplasm]

3711. YBR265W mature GLER COPI uncoating and fission Rer1p Ret2p Cop1p Sec27p Sec21p Bet1p
   YBR265W_mature_COPI_G1 [cytoplasm] -> YBR265W_mature [endoplasmic reticulum]

3712. YBR265W_mature_GLER3_final demand
   YBR265W_mature [endoplasmic reticulum] -> YBR265W_folding [endoplasmic reticulum membrane]

3713. r_0041_complex_formation
   YBR265W_folding [endoplasmic reticulum membrane] -> r_0041_complex [cytoplasm]

3714. Importing YBR291C into m
   YBR291C_peptide [cytoplasm] -> YBR291C_peptide [mitochondrion]

3715. export YBR291C subunit from m
   YBR291C_subunit [mitochondrion] -> YBR291C_subunit [cytoplasm]

3716. YBR293W Signal peptidase
   H2O [cytoplasm] + YBR293W_translocate_3 [cytoplasm] -> YBR293W [endoplasmic reticulum] + YBR293W_sp [endoplasmic reticulum]

3717. YBR293W_export sp to cytosol
   YBR293W_sp [endoplasmic reticulum] -> YBR293W_sp [cytoplasm]

3718. YBR293W_M9_Survaliancecplx formation of misfoled protein_Yos9p_Hrd1p_Hrd3p
   8 Ubiquitin_for_Transfer [cytoplasm] + YBR293W_M9_misf_G5 [endoplasmic reticulum] -> 8 Ubiquitin [cytoplasm] + YBR293W_M9_misf_G6 [cytoplasm]

3719. YBR293W M9 ERAD sec Dsk2p Rad23p Png1p Uba1p complex
   YBR293W_M9_misf_G6 [cytoplasm] -> 2 N-acetyl-alpha-D-glucosamine 1-phosphate [cytoplasm] + 7 D-mannose [endoplasmic reticulum] + YBR293W_misfolding [cytoplasm]

3720. YBR293W_M8_COPII_common_ERGLA_Sec12p_Sar1p_Sec23p_Sec24p_Erv29p COPII formation
   YBR293W_M8_COP_coated [endoplasmic reticulum] -> YBR293W_M8_COP_coated [cytoplasm]

3721. YBR293W_M8_COPII_common_ERGLA_Ypt1p_Uso1p_bug1p_Bet3p_Bet5p_Trs20p_Trs23p_Trs31p_Trs33p COPII fusion
   H2O [cytoplasm] + GTP [cytoplasm] + YBR293W_M8_COP_coated [cytoplasm] -> H+ [cytoplasm] + phosphate [cytoplasm] + GDP [cytoplasm] + YBR293W_M8 [Golgi]

3722. YBR293W_M8_GNG_G4_mature_Direct vacuol transit pathway_Apl6p_Aps3p_Apm3p_Apl5p_Vam3p_Clc1p_Chc1p_Arf1p_Swa2p_Vps1p
   4 H2O [cytoplasm] + 4 GTP [cytoplasm] + YBR293W_M8_GNG_G4_mature [Golgi] -> 4 H+ [cytoplasm] + 4 phosphate [cytoplasm] + 4 GDP [cytoplasm] + YBR293W_folding [vacuolar membrane]

3723. r_1185_2_complex_formation
   YBR293W_folding [vacuolar membrane] -> r_1185_2_complex [cytoplasm]

3724. r_1200_2_complex_formation
   YBR293W_folding [vacuolar membrane] -> r_1200_2_complex [cytoplasm]

3725. r_1212_2_complex_formation
   YBR293W_folding [vacuolar membrane] -> r_1212_2_complex [cytoplasm]

3726. r_1221_1_complex_formation
   YBR293W_folding [vacuolar membrane] -> r_1221_1_complex [cytoplasm]

3727. YBR294W_Post_translation_PSTA_sec_BIP_NEFS_complex
   22 H2O [cytoplasm] + 22 ATP [cytoplasm] + YBR294W_translocate_3 [cytoplasm] -> 22 H+ [cytoplasm] + 22 phosphate [cytoplasm] + 22 ADP [cytoplasm] + YBR294W [endoplasmic reticulum]

3728. YBR294W_M9_Survaliancecplx formation of misfoled protein_Yos9p_Hrd1p_Hrd3p
   8 Ubiquitin_for_Transfer [cytoplasm] + YBR294W_M9_misf_G5 [endoplasmic reticulum] -> 8 Ubiquitin [cytoplasm] + YBR294W_M9_misf_G6 [cytoplasm]

3729. YBR294W M9 ERAD sec Dsk2p Rad23p Png1p Uba1p complex
   YBR294W_M9_misf_G6 [cytoplasm] -> 14 N-acetyl-alpha-D-glucosamine 1-phosphate [cytoplasm] + 49 D-mannose [endoplasmic reticulum] + YBR294W_misfolding [cytoplasm]

3730. YBR294W_M8_COPII_common_ERGLA_Sec12p_Sar1p_Sec23p_Sec24p_Erv29p COPII formation
   YBR294W_M8_COP_coated [endoplasmic reticulum] -> YBR294W_M8_COP_coated [cytoplasm]

3731. YBR294W_M8_COPII_common_ERGLA_Ypt1p_Uso1p_bug1p_Bet3p_Bet5p_Trs20p_Trs23p_Trs31p_Trs33p COPII fusion
   H2O [cytoplasm] + GTP [cytoplasm] + YBR294W_M8_COP_coated [cytoplasm] -> H+ [cytoplasm] + phosphate [cytoplasm] + GDP [cytoplasm] + YBR294W_M8 [Golgi]

3732. YBR294W M8 GNG G4 mature LDSV Arf1p Sec3p Sec5p Sec6p Sec8p Sec10p Sec15p Exo70p Exo84p Sec4p Chc1p Clc1p
   H2O [cytoplasm] + GTP [cytoplasm] + YBR294W_M8_GNG_G4_mature [Golgi] -> H+ [cytoplasm] + phosphate [cytoplasm] + GDP [cytoplasm] + YBR294W_folding [cell envelope]

3733. r_1266_1_complex_formation
   YBR294W_folding [cell envelope] -> r_1266_1_complex [cytoplasm]

3734. YBR295W_Post_translation_PSTA_sec_BIP_NEFS_complex
   30 H2O [cytoplasm] + 30 ATP [cytoplasm] + YBR295W_translocate_3 [cytoplasm] -> 30 H+ [cytoplasm] + 30 phosphate [cytoplasm] + 30 ADP [cytoplasm] + YBR295W [endoplasmic reticulum]

3735. YBR295W_Survaliancecplx formation of misfoled protein_Yos9p_Hrd1p_Hrd3p
   8 Ubiquitin_for_Transfer [cytoplasm] + YBR295W_misf_G5 [endoplasmic reticulum] -> 8 Ubiquitin [cytoplasm] + YBR295W_misf_G6 [cytoplasm]

3736. YBR295W_COPII_common_ERGLA_Sec12p_Sar1p_Sec23p_Sec24p_Erv29p COPII formation
   YBR295W_COP_coated [endoplasmic reticulum] -> YBR295W_COP_coated [cytoplasm]

3737. YBR295W_COPII_common_ERGLA_Ypt1p_Uso1p_bug1p_Bet3p_Bet5p_Trs20p_Trs23p_Trs31p_Trs33p COPII fusion
   H2O [cytoplasm] + GTP [cytoplasm] + YBR295W_COP_coated [cytoplasm] -> H+ [cytoplasm] + phosphate [cytoplasm] + GDP [cytoplasm] + YBR295W [Golgi]

3738. YBR295W mature LDSV Arf1p Sec3p Sec5p Sec6p Sec8p Sec10p Sec15p Exo70p Exo84p Sec4p Chc1p Clc1p
   H2O [cytoplasm] + GTP [cytoplasm] + YBR295W_mature [Golgi] -> H+ [cytoplasm] + phosphate [cytoplasm] + GDP [cytoplasm] + YBR295W_folding [cell envelope]

3739. r_4172_complex_formation
   YBR295W_folding [cell envelope] -> r_4172_complex [cytoplasm]

3740. YBR296C Signal peptidase
   H2O [cytoplasm] + YBR296C_translocate_3 [cytoplasm] -> YBR296C [endoplasmic reticulum] + YBR296C_sp [endoplasmic reticulum]

3741. YBR296C_export sp to cytosol
   YBR296C_sp [endoplasmic reticulum] -> YBR296C_sp [cytoplasm]

3742. YBR296C_Survaliancecplx formation of misfoled protein_Yos9p_Hrd1p_Hrd3p
   8 Ubiquitin_for_Transfer [cytoplasm] + YBR296C_misf_G5 [endoplasmic reticulum] -> 8 Ubiquitin [cytoplasm] + YBR296C_misf_G6 [cytoplasm]

3743. YBR296C_COPII_common_ERGLA_Sec12p_Sar1p_Sec23p_Sec24p_Erv29p COPII formation
   YBR296C_COP_coated [endoplasmic reticulum] -> YBR296C_COP_coated [cytoplasm]

3744. YBR296C_COPII_common_ERGLA_Ypt1p_Uso1p_bug1p_Bet3p_Bet5p_Trs20p_Trs23p_Trs31p_Trs33p COPII fusion
   H2O [cytoplasm] + GTP [cytoplasm] + YBR296C_COP_coated [cytoplasm] -> H+ [cytoplasm] + phosphate [cytoplasm] + GDP [cytoplasm] + YBR296C [Golgi]

3745. YBR296C mature LDSV Arf1p Sec3p Sec5p Sec6p Sec8p Sec10p Sec15p Exo70p Exo84p Sec4p Chc1p Clc1p
   H2O [cytoplasm] + GTP [cytoplasm] + YBR296C_mature [Golgi] -> H+ [cytoplasm] + phosphate [cytoplasm] + GDP [cytoplasm] + YBR296C_folding [cell envelope]

3746. r_1244_1_fwd_complex_formation
   YBR296C_folding [cell envelope] -> r_1244_1_fwd_complex [cytoplasm]

3747. r_1244_1_rvs_complex_formation
   YBR296C_folding [cell envelope] -> r_1244_1_rvs_complex [cytoplasm]

3748. YBR298C_Post_translation_PSTA_sec_BIP_NEFS_complex
   15 H2O [cytoplasm] + 15 ATP [cytoplasm] + YBR298C_translocate_3 [cytoplasm] -> 15 H+ [cytoplasm] + 15 phosphate [cytoplasm] + 15 ADP [cytoplasm] + YBR298C [endoplasmic reticulum]

3749. YBR298C_Survaliancecplx formation of misfoled protein_Yos9p_Hrd1p_Hrd3p
   8 Ubiquitin_for_Transfer [cytoplasm] + YBR298C_misf_G5 [endoplasmic reticulum] -> 8 Ubiquitin [cytoplasm] + YBR298C_misf_G6 [cytoplasm]

3750. YBR298C_COPII_common_ERGLA_Sec12p_Sar1p_Sec23p_Sec24p_Erv29p COPII formation
   YBR298C_COP_coated [endoplasmic reticulum] -> YBR298C_COP_coated [cytoplasm]

3751. YBR298C_COPII_common_ERGLA_Ypt1p_Uso1p_bug1p_Bet3p_Bet5p_Trs20p_Trs23p_Trs31p_Trs33p COPII fusion
   H2O [cytoplasm] + GTP [cytoplasm] + YBR298C_COP_coated [cytoplasm] -> H+ [cytoplasm] + phosphate [cytoplasm] + GDP [cytoplasm] + YBR298C [Golgi]

3752. YBR298C mature LDSV Arf1p Sec3p Sec5p Sec6p Sec8p Sec10p Sec15p Exo70p Exo84p Sec4p Chc1p Clc1p
   H2O [cytoplasm] + GTP [cytoplasm] + YBR298C_mature [Golgi] -> H+ [cytoplasm] + phosphate [cytoplasm] + GDP [cytoplasm] + YBR298C_folding [cell envelope]

3753. r_1227_1_complex_formation
   YBR298C_folding [cell envelope] -> r_1227_1_complex [cytoplasm]

3754. YBR299W_Post_translation_PSTA_sec_BIP_NEFS_complex
   15 H2O [cytoplasm] + 15 ATP [cytoplasm] + YBR299W_translocate_3 [cytoplasm] -> 15 H+ [cytoplasm] + 15 phosphate [cytoplasm] + 15 ADP [cytoplasm] + YBR299W [endoplasmic reticulum]

3755. YBR299W_Survaliancecplx formation of misfoled protein_Yos9p_Hrd1p_Hrd3p
   8 Ubiquitin_for_Transfer [cytoplasm] + YBR299W_misf_G5 [endoplasmic reticulum] -> 8 Ubiquitin [cytoplasm] + YBR299W_misf_G6 [cytoplasm]

3756. YBR299W_COPII_common_ERGLA_Sec12p_Sar1p_Sec23p_Sec24p_Erv29p COPII formation
   YBR299W_COP_coated [endoplasmic reticulum] -> YBR299W_COP_coated [cytoplasm]

3757. YBR299W_COPII_common_ERGLA_Ypt1p_Uso1p_bug1p_Bet3p_Bet5p_Trs20p_Trs23p_Trs31p_Trs33p COPII fusion
   H2O [cytoplasm] + GTP [cytoplasm] + YBR299W_COP_coated [cytoplasm] -> H+ [cytoplasm] + phosphate [cytoplasm] + GDP [cytoplasm] + YBR299W [Golgi]

3758. YBR299W mature LDSV Arf1p Sec3p Sec5p Sec6p Sec8p Sec10p Sec15p Exo70p Exo84p Sec4p Chc1p Clc1p
   H2O [cytoplasm] + GTP [cytoplasm] + YBR299W_mature [Golgi] -> H+ [cytoplasm] + phosphate [cytoplasm] + GDP [cytoplasm] + YBR299W_folding [cell envelope]

3759. r_0198_1_complex_formation
   YBR299W_folding [cell envelope] -> r_0198_1_complex [cytoplasm]

3760. Importing YCL004W into m
   YCL004W_peptide [cytoplasm] -> YCL004W_peptide [mitochondrion]

3761. export YCL004W subunit from m
   YCL004W_subunit [mitochondrion] -> YCL004W_subunit [cytoplasm]

3762. YCL005W_A Signal peptidase
   H2O [cytoplasm] + YCL005W_A_translocate_3 [cytoplasm] -> YCL005W_A [endoplasmic reticulum] + YCL005W_A_sp [endoplasmic reticulum]

3763. YCL005W_A_export sp to cytosol
   YCL005W_A_sp [endoplasmic reticulum] -> YCL005W_A_sp [cytoplasm]

3764. YCL005W_A_Survaliancecplx formation of misfoled protein_Yos9p_Hrd1p_Hrd3p
   8 Ubiquitin_for_Transfer [cytoplasm] + YCL005W_A_misf_G5 [endoplasmic reticulum] -> 8 Ubiquitin [cytoplasm] + YCL005W_A_misf_G6 [cytoplasm]

3765. YCL005W_A_COPII_common_ERGLA_Sec12p_Sar1p_Sec23p_Sec24p_Erv29p COPII formation
   YCL005W_A_COP_coated [endoplasmic reticulum] -> YCL005W_A_COP_coated [cytoplasm]

3766. YCL005W_A_COPII_common_ERGLA_Ypt1p_Uso1p_bug1p_Bet3p_Bet5p_Trs20p_Trs23p_Trs31p_Trs33p COPII fusion
   H2O [cytoplasm] + GTP [cytoplasm] + YCL005W_A_COP_coated [cytoplasm] -> H+ [cytoplasm] + phosphate [cytoplasm] + GDP [cytoplasm] + YCL005W_A [Golgi]

3767. YCL005W_A_mature_Direct vacuol transit pathway_Apl6p_Aps3p_Apm3p_Apl5p_Vam3p_Clc1p_Chc1p_Arf1p_Swa2p_Vps1p
   4 H2O [cytoplasm] + 4 GTP [cytoplasm] + YCL005W_A_mature [Golgi] -> 4 H+ [cytoplasm] + 4 phosphate [cytoplasm] + 4 GDP [cytoplasm] + YCL005W_A_folding [vacuolar membrane]

3768. Importing YCL009C into m
   YCL009C_peptide [cytoplasm] -> YCL009C_peptide [mitochondrion]

3769. export YCL009C subunit from m
   YCL009C_subunit [mitochondrion] -> YCL009C_subunit [cytoplasm]

3770. Importing YCL017C into m
   YCL017C_peptide [cytoplasm] -> YCL017C_peptide [mitochondrion]

3771. export YCL017C subunit from m
   YCL017C_subunit [mitochondrion] -> YCL017C_subunit [cytoplasm]

3772. YCL025C_Post_translation_PSTA_sec_BIP_NEFS_complex
   16 H2O [cytoplasm] + 16 ATP [cytoplasm] + YCL025C_translocate_3 [cytoplasm] -> 16 H+ [cytoplasm] + 16 phosphate [cytoplasm] + 16 ADP [cytoplasm] + YCL025C [endoplasmic reticulum]

3773. YCL025C_Survaliancecplx formation of misfoled protein_Yos9p_Hrd1p_Hrd3p
   8 Ubiquitin_for_Transfer [cytoplasm] + YCL025C_misf_G5 [endoplasmic reticulum] -> 8 Ubiquitin [cytoplasm] + YCL025C_misf_G6 [cytoplasm]

3774. YCL025C_COPII_common_ERGLA_Sec12p_Sar1p_Sec23p_Sec24p_Erv29p COPII formation
   YCL025C_COP_coated [endoplasmic reticulum] -> YCL025C_COP_coated [cytoplasm]

3775. YCL025C_COPII_common_ERGLA_Ypt1p_Uso1p_bug1p_Bet3p_Bet5p_Trs20p_Trs23p_Trs31p_Trs33p COPII fusion
   H2O [cytoplasm] + GTP [cytoplasm] + YCL025C_COP_coated [cytoplasm] -> H+ [cytoplasm] + phosphate [cytoplasm] + GDP [cytoplasm] + YCL025C [Golgi]

3776. YCL025C mature LDSV Arf1p Sec3p Sec5p Sec6p Sec8p Sec10p Sec15p Exo70p Exo84p Sec4p Chc1p Clc1p
   H2O [cytoplasm] + GTP [cytoplasm] + YCL025C_mature [Golgi] -> H+ [cytoplasm] + phosphate [cytoplasm] + GDP [cytoplasm] + YCL025C_folding [cell envelope]

3777. r_1173_1_fwd_complex_formation
   YCL025C_folding [cell envelope] -> r_1173_1_fwd_complex [cytoplasm]

3778. r_1173_1_rvs_complex_formation
   YCL025C_folding [cell envelope] -> r_1173_1_rvs_complex [cytoplasm]

3779. r_1183_2_fwd_complex_formation
   YCL025C_folding [cell envelope] -> r_1183_2_fwd_complex [cytoplasm]

3780. r_1183_2_rvs_complex_formation
   YCL025C_folding [cell envelope] -> r_1183_2_rvs_complex [cytoplasm]

3781. r_1186_1_fwd_complex_formation
   YCL025C_folding [cell envelope] -> r_1186_1_fwd_complex [cytoplasm]

3782. r_1186_1_rvs_complex_formation
   YCL025C_folding [cell envelope] -> r_1186_1_rvs_complex [cytoplasm]

3783. r_1192_3_fwd_complex_formation
   YCL025C_folding [cell envelope] -> r_1192_3_fwd_complex [cytoplasm]

3784. r_1192_3_rvs_complex_formation
   YCL025C_folding [cell envelope] -> r_1192_3_rvs_complex [cytoplasm]

3785. r_1196_1_fwd_complex_formation
   YCL025C_folding [cell envelope] -> r_1196_1_fwd_complex [cytoplasm]

3786. r_1196_1_rvs_complex_formation
   YCL025C_folding [cell envelope] -> r_1196_1_rvs_complex [cytoplasm]

3787. r_1199_1_fwd_complex_formation
   YCL025C_folding [cell envelope] -> r_1199_1_fwd_complex [cytoplasm]

3788. r_1199_1_rvs_complex_formation
   YCL025C_folding [cell envelope] -> r_1199_1_rvs_complex [cytoplasm]

3789. r_1205_3_fwd_complex_formation
   YCL025C_folding [cell envelope] -> r_1205_3_fwd_complex [cytoplasm]

3790. r_1205_3_rvs_complex_formation
   YCL025C_folding [cell envelope] -> r_1205_3_rvs_complex [cytoplasm]

3791. r_1211_3_fwd_complex_formation
   YCL025C_folding [cell envelope] -> r_1211_3_fwd_complex [cytoplasm]

3792. r_1211_3_rvs_complex_formation
   YCL025C_folding [cell envelope] -> r_1211_3_rvs_complex [cytoplasm]

3793. r_1214_2_fwd_complex_formation
   YCL025C_folding [cell envelope] -> r_1214_2_fwd_complex [cytoplasm]

3794. r_1214_2_rvs_complex_formation
   YCL025C_folding [cell envelope] -> r_1214_2_rvs_complex [cytoplasm]

3795. r_1215_2_fwd_complex_formation
   YCL025C_folding [cell envelope] -> r_1215_2_fwd_complex [cytoplasm]

3796. r_1215_2_rvs_complex_formation
   YCL025C_folding [cell envelope] -> r_1215_2_rvs_complex [cytoplasm]

3797. r_1217_1_fwd_complex_formation
   YCL025C_folding [cell envelope] -> r_1217_1_fwd_complex [cytoplasm]

3798. r_1217_1_rvs_complex_formation
   YCL025C_folding [cell envelope] -> r_1217_1_rvs_complex [cytoplasm]

3799. r_1218_2_fwd_complex_formation
   YCL025C_folding [cell envelope] -> r_1218_2_fwd_complex [cytoplasm]

3800. r_1218_2_rvs_complex_formation
   YCL025C_folding [cell envelope] -> r_1218_2_rvs_complex [cytoplasm]

3801. r_1223_3_fwd_complex_formation
   YCL025C_folding [cell envelope] -> r_1223_3_fwd_complex [cytoplasm]

3802. r_1223_3_rvs_complex_formation
   YCL025C_folding [cell envelope] -> r_1223_3_rvs_complex [cytoplasm]

3803. r_1224_3_fwd_complex_formation
   YCL025C_folding [cell envelope] -> r_1224_3_fwd_complex [cytoplasm]

3804. r_1224_3_rvs_complex_formation
   YCL025C_folding [cell envelope] -> r_1224_3_rvs_complex [cytoplasm]

3805. YCL035C_Post_translation_PSTA_sec_BIP_NEFS_complex
   3 H2O [cytoplasm] + 3 ATP [cytoplasm] + YCL035C_translocate_3 [cytoplasm] -> 3 H+ [cytoplasm] + 3 phosphate [cytoplasm] + 3 ADP [cytoplasm] + YCL035C [endoplasmic reticulum]

3806. YCL035C_DSB_Survaliancecplx formation of misfoled protein_Yos9p_Hrd1p_Hrd3p
   8 Ubiquitin_for_Transfer [cytoplasm] + YCL035C_DSB_misf_G5 [endoplasmic reticulum] -> 8 Ubiquitin [cytoplasm] + YCL035C_DSB_misf_G6 [cytoplasm]

3807. YCL035C_DSB_COPII_common_ERGLA_Sec12p_Sar1p_Sec23p_Sec24p_Erv29p COPII formation
   YCL035C_DSB_COP_coated [endoplasmic reticulum] -> YCL035C_DSB_COP_coated [cytoplasm]

3808. YCL035C_DSB_COPII_common_ERGLA_Ypt1p_Uso1p_bug1p_Bet3p_Bet5p_Trs20p_Trs23p_Trs31p_Trs33p COPII fusion
   H2O [cytoplasm] + GTP [cytoplasm] + YCL035C_DSB_COP_coated [cytoplasm] -> H+ [cytoplasm] + phosphate [cytoplasm] + GDP [cytoplasm] + YCL035C_DSB [Golgi]

3809. YCL035C DSB mature transportFromGolgiToOthercompartment
   YCL035C_DSB_mature [Golgi] -> YCL035C_folding [cytoplasm]

3810. YCL038C_Post_translation_PSTA_sec_BIP_NEFS_complex
   13 H2O [cytoplasm] + 13 ATP [cytoplasm] + YCL038C_translocate_3 [cytoplasm] -> 13 H+ [cytoplasm] + 13 phosphate [cytoplasm] + 13 ADP [cytoplasm] + YCL038C [endoplasmic reticulum]

3811. YCL038C_Survaliancecplx formation of misfoled protein_Yos9p_Hrd1p_Hrd3p
   8 Ubiquitin_for_Transfer [cytoplasm] + YCL038C_misf_G5 [endoplasmic reticulum] -> 8 Ubiquitin [cytoplasm] + YCL038C_misf_G6 [cytoplasm]

3812. YCL038C_COPII_common_ERGLA_Sec12p_Sar1p_Sec23p_Sec24p_Erv29p COPII formation
   YCL038C_COP_coated [endoplasmic reticulum] -> YCL038C_COP_coated [cytoplasm]

3813. YCL038C_COPII_common_ERGLA_Ypt1p_Uso1p_bug1p_Bet3p_Bet5p_Trs20p_Trs23p_Trs31p_Trs33p COPII fusion
   H2O [cytoplasm] + GTP [cytoplasm] + YCL038C_COP_coated [cytoplasm] -> H+ [cytoplasm] + phosphate [cytoplasm] + GDP [cytoplasm] + YCL038C [Golgi]

3814. YCL038C_mature_Direct vacuol transit pathway_Apl6p_Aps3p_Apm3p_Apl5p_Vam3p_Clc1p_Chc1p_Arf1p_Swa2p_Vps1p
   4 H2O [cytoplasm] + 4 GTP [cytoplasm] + YCL038C_mature [Golgi] -> 4 H+ [cytoplasm] + 4 phosphate [cytoplasm] + 4 GDP [cytoplasm] + YCL038C_folding [vacuolar membrane]

3815. r_1202_fwd_complex_formation
   YCL038C_folding [vacuolar membrane] -> r_1202_fwd_complex [cytoplasm]

3816. r_1202_rvs_complex_formation
   YCL038C_folding [vacuolar membrane] -> r_1202_rvs_complex [cytoplasm]

3817. r_1208_fwd_complex_formation
   YCL038C_folding [vacuolar membrane] -> r_1208_fwd_complex [cytoplasm]

3818. r_1208_rvs_complex_formation
   YCL038C_folding [vacuolar membrane] -> r_1208_rvs_complex [cytoplasm]

3819. r_1220_fwd_complex_formation
   YCL038C_folding [vacuolar membrane] -> r_1220_fwd_complex [cytoplasm]

3820. r_1220_rvs_complex_formation
   YCL038C_folding [vacuolar membrane] -> r_1220_rvs_complex [cytoplasm]

3821. YCL043C Signal peptidase
   H2O [cytoplasm] + YCL043C_translocate_3 [cytoplasm] -> YCL043C [endoplasmic reticulum] + YCL043C_sp [endoplasmic reticulum]

3822. YCL043C_export sp to cytosol
   YCL043C_sp [endoplasmic reticulum] -> YCL043C_sp [cytoplasm]

3823. YCL043C_DSB_M9_Survaliancecplx formation of misfoled protein_Yos9p_Hrd1p_Hrd3p
   8 Ubiquitin_for_Transfer [cytoplasm] + YCL043C_DSB_M9_misf_G5 [endoplasmic reticulum] -> 8 Ubiquitin [cytoplasm] + YCL043C_DSB_M9_misf_G6 [cytoplasm]

3824. YCL043C DSB M9 ERAD sec Dsk2p Rad23p Png1p Uba1p complex
   YCL043C_DSB_M9_misf_G6 [cytoplasm] -> 10 N-acetyl-alpha-D-glucosamine 1-phosphate [cytoplasm] + 35 D-mannose [endoplasmic reticulum] + YCL043C_misfolding [cytoplasm]

3825. YCL043C_DSB_M8_COPII_common_ERGLA_Sec12p_Sar1p_Sec23p_Sec24p_Erv29p COPII formation
   YCL043C_DSB_M8_COP_coated [endoplasmic reticulum] -> YCL043C_DSB_M8_COP_coated [cytoplasm]

3826. YCL043C_DSB_M8_COPII_common_ERGLA_Ypt1p_Uso1p_bug1p_Bet3p_Bet5p_Trs20p_Trs23p_Trs31p_Trs33p COPII fusion
   H2O [cytoplasm] + GTP [cytoplasm] + YCL043C_DSB_M8_COP_coated [cytoplasm] -> H+ [cytoplasm] + phosphate [cytoplasm] + GDP [cytoplasm] + YCL043C_DSB_M8 [Golgi]

3827. YCL043C DSB M8 GNG G4 mature GLER COPI formation Arf1p Gea1p Gea2p Rer1p Erd2p Cop1p Sec26p Sec27p Sec21p Ret2p Sec28p Ret3p
   2 H2O [cytoplasm] + 2 GTP [cytoplasm] + YCL043C_DSB_M8_GNG_G4_mature [Golgi] -> 2 H+ [cytoplasm] + 2 phosphate [cytoplasm] + 2 GDP [cytoplasm] + YCL043C_DSB_M8_GNG_G4_mature_COPI_G1 [cytoplasm]

3828. YCL043C DSB M8 GNG G4 mature GLER COPI uncoating and fission Rer1p Ret2p Cop1p Sec27p Sec21p Bet1p
   YCL043C_DSB_M8_GNG_G4_mature_COPI_G1 [cytoplasm] -> YCL043C_mature [endoplasmic reticulum]

3829. Importing YCL047C into n
   YCL047C_peptide [cytoplasm] -> YCL047C_peptide [nucleus]

3830. export YCL047C subunit from n
   YCL047C_subunit [nucleus] -> YCL047C_subunit [cytoplasm]

3831. Importing YCL050C into n
   YCL050C_peptide [cytoplasm] -> YCL050C_peptide [nucleus]

3832. export YCL050C subunit from n
   YCL050C_subunit [nucleus] -> YCL050C_subunit [cytoplasm]

3833. YCL052C Signal peptidase
   H2O [cytoplasm] + YCL052C_translocate_3 [cytoplasm] -> YCL052C [endoplasmic reticulum] + YCL052C_sp [endoplasmic reticulum]

3834. YCL052C_export sp to cytosol
   YCL052C_sp [endoplasmic reticulum] -> YCL052C_sp [cytoplasm]

3835. YCL052C M9 ERADM sec Sbh1p Sss1p Ssh1p Cdc48p Ubx2p Ufd1p Npl4p complex
   8 Ubiquitin_for_Transfer [cytoplasm] + YCL052C_M9_misf_G5 [endoplasmic reticulum] -> 8 Ubiquitin [cytoplasm] + YCL052C_M9_misf_G6 [cytoplasm]

3836. YCL052C M9 ERAD sec Dsk2p Rad23p Png1p Uba1p complex
   YCL052C_M9_misf_G6 [cytoplasm] -> 10 N-acetyl-alpha-D-glucosamine 1-phosphate [cytoplasm] + 35 D-mannose [endoplasmic reticulum] + YCL052C_misfolding [cytoplasm]

3837. YCL052C_M8_COPII_common_ERGLA_Sec12p_Sar1p_Sec23p_Sec24p_Erv29p COPII formation
   YCL052C_M8_COP_coated [endoplasmic reticulum] -> YCL052C_M8_COP_coated [cytoplasm]

3838. YCL052C_M8_COPII_common_ERGLA_Ypt1p_Uso1p_bug1p_Bet3p_Bet5p_Trs20p_Trs23p_Trs31p_Trs33p COPII fusion
   H2O [cytoplasm] + GTP [cytoplasm] + YCL052C_M8_COP_coated [cytoplasm] -> H+ [cytoplasm] + phosphate [cytoplasm] + GDP [cytoplasm] + YCL052C_M8 [Golgi]

3839. YCL052C M8 GNG G4 mature GLER COPI formation Arf1p Gea1p Gea2p Rer1p Erd2p Cop1p Sec26p Sec27p Sec21p Ret2p Sec28p Ret3p
   2 H2O [cytoplasm] + 2 GTP [cytoplasm] + YCL052C_M8_GNG_G4_mature [Golgi] -> 2 H+ [cytoplasm] + 2 phosphate [cytoplasm] + 2 GDP [cytoplasm] + YCL052C_M8_GNG_G4_mature_COPI_G1 [cytoplasm]

3840. YCL052C M8 GNG G4 mature GLER COPI uncoating and fission Rer1p Ret2p Cop1p Sec27p Sec21p Bet1p
   YCL052C_M8_GNG_G4_mature_COPI_G1 [cytoplasm] -> YCL052C_mature [endoplasmic reticulum]

3841. YCL052C_M8_GNG_G4_mature_GLER3_final demand
   YCL052C_mature [endoplasmic reticulum] -> YCL052C_folding [endoplasmic reticulum membrane]

3842. r_0519_fwd_complex_formation
   YCL052C_folding [endoplasmic reticulum membrane] + YJR013W_folding [endoplasmic reticulum membrane] -> r_0519_fwd_complex [cytoplasm]

3843. r_0519_rvs_complex_formation
   YCL052C_folding [endoplasmic reticulum membrane] + YJR013W_folding [endoplasmic reticulum membrane] -> r_0519_rvs_complex [cytoplasm]

3844. r_4704_complex_formation
   YCL052C_folding [endoplasmic reticulum membrane] + YJR013W_folding [endoplasmic reticulum membrane] + YLR242C_folding [endoplasmic reticulum membrane] -> r_4704_complex [cytoplasm]

3845. Importing YCL064C into m
   YCL064C_peptide [cytoplasm] -> YCL064C_peptide [mitochondrion]

3846. export YCL064C subunit from m
   YCL064C_subunit [mitochondrion] -> YCL064C_subunit [cytoplasm]

3847. YCL069W Signal peptidase
   H2O [cytoplasm] + YCL069W_translocate_3 [cytoplasm] -> YCL069W [endoplasmic reticulum] + YCL069W_sp [endoplasmic reticulum]

3848. YCL069W_export sp to cytosol
   YCL069W_sp [endoplasmic reticulum] -> YCL069W_sp [cytoplasm]

3849. YCL069W_M9_Survaliancecplx formation of misfoled protein_Yos9p_Hrd1p_Hrd3p
   8 Ubiquitin_for_Transfer [cytoplasm] + YCL069W_M9_misf_G5 [endoplasmic reticulum] -> 8 Ubiquitin [cytoplasm] + YCL069W_M9_misf_G6 [cytoplasm]

3850. YCL069W M9 ERAD sec Dsk2p Rad23p Png1p Uba1p complex
   YCL069W_M9_misf_G6 [cytoplasm] -> 2 N-acetyl-alpha-D-glucosamine 1-phosphate [cytoplasm] + 7 D-mannose [endoplasmic reticulum] + YCL069W_misfolding [cytoplasm]

3851. YCL069W_M8_COPII_common_ERGLA_Sec12p_Sar1p_Sec23p_Sec24p_Erv29p COPII formation
   YCL069W_M8_COP_coated [endoplasmic reticulum] -> YCL069W_M8_COP_coated [cytoplasm]

3852. YCL069W_M8_COPII_common_ERGLA_Ypt1p_Uso1p_bug1p_Bet3p_Bet5p_Trs20p_Trs23p_Trs31p_Trs33p COPII fusion
   H2O [cytoplasm] + GTP [cytoplasm] + YCL069W_M8_COP_coated [cytoplasm] -> H+ [cytoplasm] + phosphate [cytoplasm] + GDP [cytoplasm] + YCL069W_M8 [Golgi]

3853. YCL069W_M8_GNG_G4_mature_Direct vacuol transit pathway_Apl6p_Aps3p_Apm3p_Apl5p_Vam3p_Clc1p_Chc1p_Arf1p_Swa2p_Vps1p
   4 H2O [cytoplasm] + 4 GTP [cytoplasm] + YCL069W_M8_GNG_G4_mature [Golgi] -> 4 H+ [cytoplasm] + 4 phosphate [cytoplasm] + 4 GDP [cytoplasm] + YCL069W_folding [vacuolar membrane]

3854. r_1200_3_complex_formation
   YCL069W_folding [vacuolar membrane] -> r_1200_3_complex [cytoplasm]

3855. r_1212_3_complex_formation
   YCL069W_folding [vacuolar membrane] -> r_1212_3_complex [cytoplasm]

3856. YCR010C_Post_translation_PSTA_sec_BIP_NEFS_complex
   7 H2O [cytoplasm] + 7 ATP [cytoplasm] + YCR010C_translocate_3 [cytoplasm] -> 7 H+ [cytoplasm] + 7 phosphate [cytoplasm] + 7 ADP [cytoplasm] + YCR010C [endoplasmic reticulum]

3857. YCR010C_Survaliancecplx formation of misfoled protein_Yos9p_Hrd1p_Hrd3p
   8 Ubiquitin_for_Transfer [cytoplasm] + YCR010C_misf_G5 [endoplasmic reticulum] -> 8 Ubiquitin [cytoplasm] + YCR010C_misf_G6 [cytoplasm]

3858. YCR010C_COPII_common_ERGLA_Sec12p_Sar1p_Sec23p_Sec24p_Erv29p COPII formation
   YCR010C_COP_coated [endoplasmic reticulum] -> YCR010C_COP_coated [cytoplasm]

3859. YCR010C_COPII_common_ERGLA_Ypt1p_Uso1p_bug1p_Bet3p_Bet5p_Trs20p_Trs23p_Trs31p_Trs33p COPII fusion
   H2O [cytoplasm] + GTP [cytoplasm] + YCR010C_COP_coated [cytoplasm] -> H+ [cytoplasm] + phosphate [cytoplasm] + GDP [cytoplasm] + YCR010C [Golgi]

3860. YCR010C mature LDSV Arf1p Sec3p Sec5p Sec6p Sec8p Sec10p Sec15p Exo70p Exo84p Sec4p Chc1p Clc1p
   H2O [cytoplasm] + GTP [cytoplasm] + YCR010C_mature [Golgi] -> H+ [cytoplasm] + phosphate [cytoplasm] + GDP [cytoplasm] + YCR010C_folding [cell envelope]

3861. r_1106_fwd_complex_formation
   YCR010C_folding [cell envelope] -> r_1106_fwd_complex [cytoplasm]

3862. r_1106_rvs_complex_formation
   YCR010C_folding [cell envelope] -> r_1106_rvs_complex [cytoplasm]

3863. YCR011C Signal peptidase
   H2O [cytoplasm] + YCR011C_translocate_3 [cytoplasm] -> YCR011C [endoplasmic reticulum] + YCR011C_sp [endoplasmic reticulum]

3864. YCR011C_export sp to cytosol
   YCR011C_sp [endoplasmic reticulum] -> YCR011C_sp [cytoplasm]

3865. YCR011C_M9_Survaliancecplx formation of misfoled protein_Yos9p_Hrd1p_Hrd3p
   8 Ubiquitin_for_Transfer [cytoplasm] + YCR011C_M9_misf_G5 [endoplasmic reticulum] -> 8 Ubiquitin [cytoplasm] + YCR011C_M9_misf_G6 [cytoplasm]

3866. YCR011C M9 ERAD sec Dsk2p Rad23p Png1p Uba1p complex
   YCR011C_M9_misf_G6 [cytoplasm] -> 10 N-acetyl-alpha-D-glucosamine 1-phosphate [cytoplasm] + 35 D-mannose [endoplasmic reticulum] + YCR011C_misfolding [cytoplasm]

3867. YCR011C_M8_COPII_common_ERGLA_Sec12p_Sar1p_Sec23p_Sec24p_Erv29p COPII formation
   YCR011C_M8_COP_coated [endoplasmic reticulum] -> YCR011C_M8_COP_coated [cytoplasm]

3868. YCR011C_M8_COPII_common_ERGLA_Ypt1p_Uso1p_bug1p_Bet3p_Bet5p_Trs20p_Trs23p_Trs31p_Trs33p COPII fusion
   H2O [cytoplasm] + GTP [cytoplasm] + YCR011C_M8_COP_coated [cytoplasm] -> H+ [cytoplasm] + phosphate [cytoplasm] + GDP [cytoplasm] + YCR011C_M8 [Golgi]

3869. YCR011C M8 GNG G4 mature LDSV Arf1p Sec3p Sec5p Sec6p Sec8p Sec10p Sec15p Exo70p Exo84p Sec4p Chc1p Clc1p
   H2O [cytoplasm] + GTP [cytoplasm] + YCR011C_M8_GNG_G4_mature [Golgi] -> H+ [cytoplasm] + phosphate [cytoplasm] + GDP [cytoplasm] + YCR011C_folding [cell envelope]

3870. r_4174_fwd_complex_formation
   YCR011C_folding [cell envelope] -> r_4174_fwd_complex [cytoplasm]

3871. r_4174_rvs_complex_formation
   YCR011C_folding [cell envelope] -> r_4174_rvs_complex [cytoplasm]

3872. Importing YCR024C into m
   YCR024C_peptide [cytoplasm] -> YCR024C_peptide [mitochondrion]

3873. export YCR024C subunit from m
   YCR024C_subunit [mitochondrion] -> YCR024C_subunit [cytoplasm]

3874. YCR024C_A Signal peptidase
   H2O [cytoplasm] + YCR024C_A_translocate_3 [cytoplasm] -> YCR024C_A [endoplasmic reticulum] + YCR024C_A_sp [endoplasmic reticulum]

3875. YCR024C_A_export sp to cytosol
   YCR024C_A_sp [endoplasmic reticulum] -> YCR024C_A_sp [cytoplasm]

3876. YCR024C_A_Survaliancecplx formation of misfoled protein_Yos9p_Hrd1p_Hrd3p
   8 Ubiquitin_for_Transfer [cytoplasm] + YCR024C_A_misf_G5 [endoplasmic reticulum] -> 8 Ubiquitin [cytoplasm] + YCR024C_A_misf_G6 [cytoplasm]

3877. YCR024C_A_COPII_common_ERGLA_Sec12p_Sar1p_Sec23p_Sec24p_Erv29p COPII formation
   YCR024C_A_COP_coated [endoplasmic reticulum] -> YCR024C_A_COP_coated [cytoplasm]

3878. YCR024C_A_COPII_common_ERGLA_Ypt1p_Uso1p_bug1p_Bet3p_Bet5p_Trs20p_Trs23p_Trs31p_Trs33p COPII fusion
   H2O [cytoplasm] + GTP [cytoplasm] + YCR024C_A_COP_coated [cytoplasm] -> H+ [cytoplasm] + phosphate [cytoplasm] + GDP [cytoplasm] + YCR024C_A [Golgi]

3879. YCR024C A mature LDSV Arf1p Sec3p Sec5p Sec6p Sec8p Sec10p Sec15p Exo70p Exo84p Sec4p Chc1p Clc1p
   H2O [cytoplasm] + GTP [cytoplasm] + YCR024C_A_mature [Golgi] -> H+ [cytoplasm] + phosphate [cytoplasm] + GDP [cytoplasm] + YCR024C_A_folding [cell envelope]

3880. r_0227_1_complex_formation
   YCR024C_A_folding [cell envelope] + YEL017C_A_folding [cell envelope] + YGL008C_folding [cell envelope] -> r_0227_1_complex [cytoplasm]

3881. r_0227_2_complex_formation
   YCR024C_A_folding [cell envelope] + YEL017C_A_folding [cell envelope] + YPL036W_folding [cell envelope] -> r_0227_2_complex [cytoplasm]

3882. YCR028C Signal peptidase
   H2O [cytoplasm] + YCR028C_translocate_3 [cytoplasm] -> YCR028C [endoplasmic reticulum] + YCR028C_sp [endoplasmic reticulum]

3883. YCR028C_export sp to cytosol
   YCR028C_sp [endoplasmic reticulum] -> YCR028C_sp [cytoplasm]

3884. YCR028C_Survaliancecplx formation of misfoled protein_Yos9p_Hrd1p_Hrd3p
   8 Ubiquitin_for_Transfer [cytoplasm] + YCR028C_misf_G5 [endoplasmic reticulum] -> 8 Ubiquitin [cytoplasm] + YCR028C_misf_G6 [cytoplasm]

3885. YCR028C_COPII_common_ERGLA_Sec12p_Sar1p_Sec23p_Sec24p_Erv29p COPII formation
   YCR028C_COP_coated [endoplasmic reticulum] -> YCR028C_COP_coated [cytoplasm]

3886. YCR028C_COPII_common_ERGLA_Ypt1p_Uso1p_bug1p_Bet3p_Bet5p_Trs20p_Trs23p_Trs31p_Trs33p COPII fusion
   H2O [cytoplasm] + GTP [cytoplasm] + YCR028C_COP_coated [cytoplasm] -> H+ [cytoplasm] + phosphate [cytoplasm] + GDP [cytoplasm] + YCR028C [Golgi]

3887. YCR028C mature LDSV Arf1p Sec3p Sec5p Sec6p Sec8p Sec10p Sec15p Exo70p Exo84p Sec4p Chc1p Clc1p
   H2O [cytoplasm] + GTP [cytoplasm] + YCR028C_mature [Golgi] -> H+ [cytoplasm] + phosphate [cytoplasm] + GDP [cytoplasm] + YCR028C_folding [cell envelope]

3888. r_1241_fwd_complex_formation
   YCR028C_folding [cell envelope] -> r_1241_fwd_complex [cytoplasm]

3889. r_1241_rvs_complex_formation
   YCR028C_folding [cell envelope] -> r_1241_rvs_complex [cytoplasm]

3890. YCR034W_Post_translation_PSTA_sec_BIP_NEFS_complex
   9 H2O [cytoplasm] + 9 ATP [cytoplasm] + YCR034W_translocate_3 [cytoplasm] -> 9 H+ [cytoplasm] + 9 phosphate [cytoplasm] + 9 ADP [cytoplasm] + YCR034W [endoplasmic reticulum]

3891. YCR034W_ERADM_sec_Sbh1p_Sss1p_Ssh1p_Cdc48p_Ubx2p_Ufd1p_Npl4p_complex
   8 Ubiquitin_for_Transfer [cytoplasm] + YCR034W_misf_G5 [endoplasmic reticulum] -> 8 Ubiquitin [cytoplasm] + YCR034W_misf_G6 [cytoplasm]

3892. YCR034W_COPII_common_ERGLA_Sec12p_Sar1p_Sec23p_Sec24p_Erv29p COPII formation
   YCR034W_COP_coated [endoplasmic reticulum] -> YCR034W_COP_coated [cytoplasm]

3893. YCR034W_COPII_common_ERGLA_Ypt1p_Uso1p_bug1p_Bet3p_Bet5p_Trs20p_Trs23p_Trs31p_Trs33p COPII fusion
   H2O [cytoplasm] + GTP [cytoplasm] + YCR034W_COP_coated [cytoplasm] -> H+ [cytoplasm] + phosphate [cytoplasm] + GDP [cytoplasm] + YCR034W [Golgi]

3894. YCR034W mature GLER COPI formation Arf1p Gea1p Gea2p Rer1p Erd2p Cop1p Sec26p Sec27p Sec21p Ret2p Sec28p Ret3p
   2 H2O [cytoplasm] + 2 GTP [cytoplasm] + YCR034W_mature [Golgi] -> 2 H+ [cytoplasm] + 2 phosphate [cytoplasm] + 2 GDP [cytoplasm] + YCR034W_mature_COPI_G1 [cytoplasm]